A KEGG organism pathway
Organism: Chlamydia pneumoniae J138 (Prokaryotes > Bacteria > Chlamydiota > Chlamydia)
Genes are placed on KEGG's reference pathway by orthology. The organism may not use every step.

[Reaction sequence 1]
1) Phosphatidate => CDP-diacylglycerol. CTP + Phosphatidate <=> Diphosphate + CDP-diacylglycerol (R01799, EC 2.7.7.41). Catalysed by phosphatidate cytidylyltransferase: cdsA.
2) CDP-diacylglycerol => Phosphatidylserine. CDP-diacylglycerol + L-Serine <=> CMP + Phosphatidylserine (R01800, EC 2.7.8.8). Catalysed by CDP-diacylglycerol---serine O-phosphatidyltransferase: pssA.
3) Phosphatidylserine => Phosphatidylethanolamine. Phosphatidylserine <=> Phosphatidylethanolamine + CO2 (R02055, EC 4.1.1.65). Catalysed by phosphatidylserine decarboxylase: psdD.

[Further reactions]
- sn-Glycerol 3-phosphate <=> Glycerone phosphate. sn-Glycerol 3-phosphate + NAD+ <=> Glycerone phosphate + NADH + H+ (R00842, EC 1.1.1.94). Catalysed by glycerol-3-phosphate dehydrogenase (NAD(P)+): gpdA.
- 1-Acyl-sn-glycerol 3-phosphate => Phosphatidate. Phosphatidate + CoA <=> 1-Acyl-sn-glycerol 3-phosphate + Acyl-CoA (R02241, EC 2.3.1.51). Catalysed by 1-acyl-sn-glycerol-3-phosphate acyltransferase: CPj0921, plsC.
- sn-Glycerol 3-phosphate <=> Glycerone phosphate. sn-Glycerol 3-phosphate + NADP+ <=> Glycerone phosphate + NADPH + H+ (R00844, EC 1.1.1.94). Catalysed by glycerol-3-phosphate dehydrogenase (NAD(P)+): gpdA.
- sn-Glycerol 3-phosphate => 1-Acyl-sn-glycerol 3-phosphate. sn-Glycerol 3-phosphate + Acyl-CoA <=> 1-Acyl-sn-glycerol 3-phosphate + CoA (R00851, EC 2.3.1.15). Catalysed by glycerol-3-phosphate O-acyltransferase: plsB.
- CDP-diacylglycerol => Phosphatidylglycerophosphate. CDP-diacylglycerol + sn-Glycerol 3-phosphate <=> CMP + Phosphatidylglycerophosphate (R01801, EC 2.7.8.5). Catalysed by CDP-diacylglycerol---glycerol-3-phosphate 3-phosphatidyltransferase: pgsA_2, pgsA_1.

This pathway is Glycerophospholipid metabolism - Chlamydia pneumoniae J138.
KEGG pathway cpj00564
Class: Metabolism > Lipid metabolism

[Modules complete in this genome]
- Phosphatidylethanolamine (PE) biosynthesis, PA => PS => PE (M00093)
